Lipids in Bacillus subtilis subsp. subtilis str. 168
Subsystem of eh1_transposed_filled_constrained (YahyaFarooqi/AntiGEM), a genome-scale metabolic model of Bacillus subtilis subsp. subtilis str. 168. It holds 28 reactions and 21 genes.
The model file names no subsystems; reactions are grouped by the subsystem or pathway that their identifiers have in BiGG, VMH, KEGG or MetaCyc, so a group may be only a fragment of its pathway.

1. Acetyl CoA C acyltransferase  decanoyl CoA (ACACT5r_1), EC 2.3.1.16
   Acetyl-CoA + Decanoyl CoA <-> 3-Oxododecanoyl-CoA + Coenzyme A  (cytosol)
   Genes: fadA

2. Acetyl CoA C acyltransferase  dodecanoyl CoA (ACACT6r_1)
   Acetyl-CoA + Dodecanoyl CoA n C120CoA <-> 3-Oxotetradecanoyl-CoA + Coenzyme A  (cytosol)
   Genes: fadA

3. 3 hydroxyacyl CoA dehydrogenase  acetoacetyl CoA (HACD1_1), EC 1.1.1.35
   Acetoacetyl-CoA + H+ + Nicotinamide adenine dinucleotide - reduced <-> S 3 Hydroxybutyryl CoA + Nicotinamide adenine dinucleotide  (cytosol)
   Genes: fadN or mmgB

4. 3 hydroxyacyl CoA dehydratase  3 hydroxybutanoyl CoA (ECOAH1_1), EC 4.2.1.150, 4.2.1.17, 4.2.1.55
   S 3 Hydroxybutyryl CoA <-> Crotonoyl-CoA + H2O  (cytosol)
   Genes: ldeF or fadB

5. Enoyl CoA hydratase  bacterial (ECOAH2c), EC 4.2.1.17
   2-Methylprop-2-enoyl-CoA + H2O + H+ <-> S 3 Hydroxyisobutyryl CoA  (cytosol)
   Genes: ldeF or fadB

6. 3 hydroxyacyl CoA dehydratase  3 hydroxydodecanoyl CoA (ECOAH5_1), EC 4.2.1.17, 4.2.1.74
   (S)-3-Hydroxydodecanoyl-CoA <-> H2O + Trans Dodec 2 enoyl CoA  (cytosol)
   Genes: fadB or ldeF

7. Acyl CoA dehydrogenase  dodecanoyl CoA (ACOAD5_1)
   Dodecanoyl CoA n C120CoA + Nicotinamide adenine dinucleotide <-> H+ + Nicotinamide adenine dinucleotide - reduced + Trans Dodec 2 enoyl CoA  (cytosol)
   Genes: mmgC or acdA

8. Fatty acid  CoA ligase  Iso C140 (FACOAL140_ISO)
   ATP + Coenzyme A + Fatty acid (Iso-C14:0) <-> AMP + Iso C140 CoA + Diphosphate  (cytosol)
   Genes: ldeI or yhfT or lcfA or lcfB

9. 1 acylglycerol 3 phosphate O acyltransferase (AGPATr_BS)
   0.01 1 Acyl sn glycerol 3 phsophate + 0.07 Iso C170 CoA + 0.17 Anteiso C170 CoA + 0.01 Iso C140 CoA + 0.2 Iso C150 CoA + 0.34 Anteiso C150 CoA + 0.05 Iso C160 CoA + 0.1 Palmitoyl-CoA (n-C16:0CoA) + 0.03 Stearyl CoA n C180CoA + 0.03 Tetradecanoyl-CoA (n-C14:0CoA) <-> 0.01 1 2 diacyl sn glycerol 3 phosphate + Coenzyme A  (cytosol)
   Genes: plsC

10. Phosphatidic acid phosphatase (PAP_BS)
   0.01 1 2 diacyl sn glycerol 3 phosphate + H2O -> 0.01 1 2 diacylglycerol + Phosphate  (cytosol)

11. UDP glucosyltransferase  monoglucosyl (UGT1_BS)
   0.01 1 2 diacylglycerol + UDPglucose -> H+ + 0.01 Monoglucosyl 1 2 diacylglycerol + UDP  (cytosol)
   Genes: ugtP

12. UDP glucosyltransferase  triglucosyl (UGT2_BS)
   0.01 1 2 diacylglycerol + 3 UDPglucose -> 3 H+ + 0.01 Triglucosyl 1 2 diacylglycerol + 3 UDP  (cytosol)
   Genes: ugtP

13. UDP glucosyltransferase  diglucosyl (UGT_BS)
   0.01 1 2 diacylglycerol + 2 UDPglucose -> 0.01 Diglucosyl 1 2 diacylglycerol + 2 H+ + 2 UDP  (cytosol)
   Genes: ugtP

14. Phosphatidate cytidylyltransferase (PHCYT_BS)
   0.01 1 2 diacyl sn glycerol 3 phosphate + CTP + H+ -> 0.01 CDPdiacylglycerol B subtilis + Diphosphate  (cytosol)
   Genes: cdsA

15. CDPdiacylglycerolsn glycerol 3 phosphate 3 phosphatidyltransferase (CDGPT_BS)
   0.01 CDPdiacylglycerol B subtilis + Glycerol 3-phosphate -> CMP + H+ + 0.01 Phosphatidylglycerophosphate B subtilis  (cytosol)
   Genes: pgsA

16. Phosphatidylglycerophosphate phosphohydrolase (PGPPH_BS)
   H2O + 0.01 Phosphatidylglycerophosphate B subtilis -> 0.01 Phosphatidylglycerol B subtils + Phosphate  (cytosol)

17. Cardiolipin synthase (CLPNS2_BS)
   0.02 Phosphatidylglycerol B subtils -> 0.01 Cardiolipin B subtilis + Glycerol  (cytosol)
   Genes: clsB or clsC or clsA

18. Lysylphosphatidylglycerol synthesis (LYSLG_BS)
   ATP + L-Lysine + 0.01 Phosphatidylglycerol B subtils -> AMP + H+ + 0.01 Lysylphophatidylglycerol + Diphosphate  (cytosol)
   Genes: BG12900

19. CDPdiacylglycerol serine O phosphatidyltransferase (CDPDSP_BS)
   0.01 CDPdiacylglycerol B subtilis + L-Serine -> CMP + H+ + 0.01 Phosphatidylserine B subtilis  (cytosol)
   Genes: pssA

20. Phosphatidylserine decarboxylase (PSDC_BS)
   0.01 Phosphatidylserine B subtilis -> CO2 + 0.01 Phosphatidylethanolamine B subtilis  (cytosol)
   Genes: psd

21. Glycerol 3 phosphate O acyltransferase (G3POA_BS)
   0.07 Iso C170 CoA + 0.17 Anteiso C170 CoA + 0.01 Iso C140 CoA + 0.2 Iso C150 CoA + 0.34 Anteiso C150 CoA + 0.05 Iso C160 CoA + Glycerol 3-phosphate + 0.1 Palmitoyl-CoA (n-C16:0CoA) + 0.03 Stearyl CoA n C180CoA + 0.03 Tetradecanoyl-CoA (n-C14:0CoA) -> 0.01 1 Acyl sn glycerol 3 phsophate + Coenzyme A  (cytosol)

22. Fatty acid  CoA ligase  Iso C150 (FACOAL150_ISO)
   ATP + Coenzyme A + Fatty acid (Iso-C15:0) <-> AMP + Iso C150 CoA + Diphosphate  (cytosol)
   Genes: yhfT or ldeI or lcfA or lcfB

23. Acyl CoA dehydrogenase  decanoyl CoA (ACOAD4_1), EC 1.3.99.3
   Decanoyl CoA + Nicotinamide adenine dinucleotide <-> Trans-Dec-2-enoyl-CoA + H+ + Nicotinamide adenine dinucleotide - reduced  (cytosol)
   Genes: acdA or mmgC

24. Acyl-CoA dehydrogenase (hexadecanoyl-CoA) (ACOAD7)
   Nicotinamide adenine dinucleotide + Palmitoyl-CoA (n-C16:0CoA) <-> H+ + Trans-Hexadec-2-enoyl-CoA + Nicotinamide adenine dinucleotide - reduced  (cytosol)
   Genes: mmgC or acdA

25. Fatty acid  CoA ligase  Iso C170 (FACOAL170_ISO)
   ATP + Coenzyme A + Fatty acid (Iso-C17:0) <-> AMP + Iso C170 CoA + Diphosphate  (cytosol)
   Genes: yhfT or ldeI or lcfB or lcfA

26. Fatty acid  CoA ligase  anteiso C170 (FACOAL170_anteiso)
   ATP + Coenzyme A + Fatty acid (Anteiso-C17:0) <-> AMP + Anteiso C170 CoA + Diphosphate  (cytosol)
   Genes: lcfA or lcfB or yhfT or ldeI

27. Fatty acid  CoA ligase  anteiso C150 (FACOAL150_anteiso)
   ATP + Coenzyme A + Fatty acid (Anteiso-C15:0) <-> AMP + Anteiso C150 CoA + Diphosphate  (cytosol)
   Genes: lcfA or ldeI or yhfT or lcfB

28. Fatty acid  CoA ligase  Iso C160 (FACOAL160_ISO)
   ATP + Coenzyme A + Fatty acid (iso-C16:0) <-> AMP + Iso C160 CoA + Diphosphate  (cytosol)
   Genes: lcfB or yhfT or ldeI or lcfA

Genes: fadA, plsC, pgsA, pssA, clsB, clsC, clsA, fadN, mmgB, ldeF, fadB, BG12900, psd, ugtP, ldeI, yhfT, lcfA, lcfB, acdA, mmgC, cdsA